One subsystem of AGORA2 Fusobacterium sp 4 8, a genome-scale metabolic model of Fusobacterium sp 4 8, version 2.01: 14 reactions and 12 genes.

1. 1-deoxy-D-xylulose 5-phosphate synthase, EC 4.1.3.37
   Glyceraldehyde 3-phosphate + H+ + Pyruvate => CO2 + 1-deoxy-D-xylulose 5-phosphate  (cytosol)
   Genes: 469607.3.1786.peg or 469607.3.830.peg

2. 1-deoxy-D-xylulose reductoisomerase, reversible, EC 1.1.1.267
   1-deoxy-D-xylulose 5-phosphate + H+ + NADPH <=> 2-C-methyl-D-erythritol 4-phosphate + NADP+  (cytosol)
   Genes: 469607.5.peg.709

3. 2-C-methyl-D-erythritol 4-phosphate cytidylyltransferase, EC 2.7.7.60
   2-C-methyl-D-erythritol 4-phosphate + CTP + H+ => 4-(cytidine 5-diphospho)-2-C-methyl-D-erythritol + Diphosphate  (cytosol)
   Genes: 469607.5.peg.1921 or 469607.5.peg.1922

4. 4-(cytidine 5-diphospho)-2-C-methyl-D-erythritol kinase, EC 2.7.1.148
   4-(cytidine 5-diphospho)-2-C-methyl-D-erythritol + ATP => 2-phospho-4-(cytidine 5-diphospho)-2-C-methyl-D-erythritol + ADP + H+  (cytosol)
   Genes: 469607.5.peg.2117 or 469607.5.peg.2118

5. 2-C-methyl-D-erythritol 2,4-cyclodiphosphate synthase, EC 4.6.1.12
   2-phospho-4-(cytidine 5-diphospho)-2-C-methyl-D-erythritol => 2-C-methyl-D-erythritol 2,4-cyclodiphosphate + CMP  (cytosol)
   Genes: 469607.5.peg.149

6. 2C-methyl-D-erythritol 2,4 cyclodiphosphate dehydratase, EC 1.17.7.1
   2-C-methyl-D-erythritol 2,4-cyclodiphosphate + NADH => 1-hydroxy-2-methyl-2-(E)-butenyl 4-diphosphate + H2O + NAD+  (cytosol)
   Genes: 469607.5.peg.1525

7. 1-hydroxy-2-methyl-2-(E)-butenyl 4-diphosphate reductase (dmpp), EC 1.17.1.2
   1-hydroxy-2-methyl-2-(E)-butenyl 4-diphosphate + H+ + NADH => Dimethylallyl diphosphate + H2O + NAD+  (cytosol)
   Genes: 469607.5.peg.158 or 469607.5.peg.157

8. 4-hydroxy-3-methylbut-2-enyl diphosphate reductase (NADP), reversible, EC 1.17.1.2
   1-hydroxy-2-methyl-2-(E)-butenyl 4-diphosphate + H+ + NADPH <=> Dimethylallyl diphosphate + H2O + NADP+  (cytosol)
   Genes: 469607.5.peg.158 or 469607.5.peg.157

9. 1-hydroxy-2-methyl-2-(E)-butenyl 4-diphosphate reductase (ipdp), EC 1.17.1.2
   1-hydroxy-2-methyl-2-(E)-butenyl 4-diphosphate + H+ + NADH => H2O + Isopentenyl diphosphate + NAD+  (cytosol)
   Genes: 469607.5.peg.158 or 469607.5.peg.157

10. geranylgeranyltranstransferase, EC 2.5.1.81
   2-trans,6-trans,10-trans-geranylgeranyl diphosphate(3-) + Isopentenyl diphosphate => all-trans-Pentaprenyl diphosphate + Diphosphate  (cytosol)
   Genes: 469607.5.peg.608

11. trans-pentaprenyltranstransferase, EC 2.5.1.90
   Isopentenyl diphosphate + all-trans-Pentaprenyl diphosphate => all-trans-Hexaprenyl diphosphate + Diphosphate  (cytosol)
   Genes: 469607.5.peg.608

12. trans-hexaprenyltranstransferase, EC 2.5.1.30
   all-trans-Hexaprenyl diphosphate + Isopentenyl diphosphate => all-trans-Heptaprenyl diphosphate + Diphosphate  (cytosol)
   Genes: 469607.5.peg.608

13. all-trans-Heptaprenyltransferase, EC 2.5.1.90
   all-trans-Heptaprenyl diphosphate + Isopentenyl diphosphate => all-trans-Octaprenyl diphosphate + Diphosphate  (cytosol)

14. isopentenyl-diphosphateNAD(P)+ oxidoreductase, EC 1.17.1.2
   1-hydroxy-2-methyl-2-(E)-butenyl 4-diphosphate + H+ + NADPH => H2O + Isopentenyl diphosphate + NADP+  (cytosol)
   Genes: 469607.5.peg.158 or 469607.5.peg.157

Genes: 469607.5.peg.2117, 469607.5.peg.2118, 469607.5.peg.158, 469607.5.peg.157, 469607.5.peg.709, 469607.3.1786.peg, 469607.3.830.peg, 469607.5.peg.608, 469607.5.peg.1525, 469607.5.peg.149, 469607.5.peg.1921, 469607.5.peg.1922

Subsystem: Terpenoid backbone biosynthesis